AGORA2 Klebsiella pneumoniae UHKPC04: Transport, periplasmatic (part 1 of 3)
Organism: Klebsiella pneumoniae UHKPC04
494 reactions.
Reactions are grouped by the subsystem they have in other AGORA2 strains.

1. (S)-propane-1,2-diol diffusion extracellular to periplasm (12PPD_Stex)
   (S)-propane-1,2-diol [extracellular] <=> (S)-propane-1,2-diol [periplasm]

2. S-Propane-1,2-diol facilitated transport, periplasmatic (12PPDtpp)
   (S)-propane-1,2-diol [periplasm] <=> (S)-propane-1,2-diol [cytoplasm]

3. Propane-1,3-diol diffusion extracellular to periplasm (13PPDtex)
   Propane-1,3-diol [extracellular] <=> Propane-1,3-diol [periplasm]

4. 1,3-propanediol transporter via diffusion, periplasmatic (13PPDtpp)
   Propane-1,3-diol [periplasm] <=> Propane-1,3-diol [cytoplasm]

5. 1,5-Diaminopentane diffusion extracellular to periplasm (15DAPtex)
   1,5-Diaminopentane [extracellular] <=> 1,5-Diaminopentane [periplasm]

6. Lysine/Cadaverine antiporter, periplasmatic (CADVtpp)
   1,5-Diaminopentane [cytoplasm] + H+ [periplasm] + L-lysine [periplasm] <=> 1,5-Diaminopentane [periplasm] + H+ [cytoplasm] + L-lysine [cytoplasm]

7. L-lysine reversible transport via proton symport, periplasmatic (LYSt2rpp)
   H+ [periplasm] + L-lysine [periplasm] <=> H+ [cytoplasm] + L-lysine [cytoplasm]

8. L-lysine transport out via proton antiport (cytoplasm to extracellular), periplasmatic (LYSt3pp)
   H+ [periplasm] + L-lysine [cytoplasm] => H+ [cytoplasm] + L-lysine [periplasm]

9. L-lysine diffusion extracellular to periplasm (LYS_Ltex)
   L-lysine [extracellular] <=> L-lysine [periplasm]

10. 1,5-Diaminopentane (cadaverine) export, periplasmatic (15DAPtpp)
   1,5-Diaminopentane [cytoplasm] => 1,5-Diaminopentane [periplasm]

11. 2-Demethylmenaquinone 8 diffusion extracellular to periplasm (2DMMQ8tex)
   2-Demethylmenaquinone 8 [extracellular] <=> 2-Demethylmenaquinone 8 [periplasm]

12. 2-Demethylmenaquinone 8 uptake via ABC transporter, periplasmatic (2DMMQ8abcpp)
   2-Demethylmenaquinone 8 [periplasm] + ATP [cytoplasm] + H2O [cytoplasm] => 2-Demethylmenaquinone 8 [cytoplasm] + ADP [cytoplasm] + H+ [cytoplasm] + phosphate [cytoplasm]

13. 2-Hydroxyphenylacetate diffusion extracellular to periplasm (2HYOXPLACtex)
   2-Hydroxyphenylacetate [extracellular] <=> 2-Hydroxyphenylacetate [periplasm]

14. 2-Hydroxyphenylacetate transport in via proton symport reversible, periplasmatic (2HYOXPLACt2rpp)
   2-Hydroxyphenylacetate [periplasm] + H+ [periplasm] <=> 2-Hydroxyphenylacetate [cytoplasm] + H+ [cytoplasm]

15. (3,4-dihydroxyphenyl)acetate diffusion extracellular to periplasm (34DHPHAtex)
   (3,4-dihydroxyphenyl)acetate [extracellular] <=> (3,4-dihydroxyphenyl)acetate [periplasm]

16. (3,4-dihydroxyphenyl)acetate transport in via proton symport reversible, periplasmatic (34DHPHAt2rpp)
   (3,4-dihydroxyphenyl)acetate [periplasm] + H+ [periplasm] <=> (3,4-dihydroxyphenyl)acetate [cytoplasm] + H+ [cytoplasm]

17. L-dopa diffusion extracellular to periplasm (34DHPHEtex)
   L-dopa [extracellular] <=> L-dopa [periplasm]

18. L-Dopa/Dopamine antiport, periplasmatic (DOPA34DHPHEtpp)
   L-dopa [periplasm] + Dopamine [cytoplasm] <=> L-dopa [cytoplasm] + Dopamine [periplasm]

19. Dopamine diffusion extracellular to periplasm (DOPAtex)
   Dopamine [extracellular] <=> Dopamine [periplasm]

20. 3-Hydroxyphenylacetate diffusion extracellular to periplasm (3HPHACtex)
   3-Hydroxyphenylacetate [extracellular] <=> 3-Hydroxyphenylacetate [periplasm]

21. 3-Hydroxyphenylacetate transport in via proton symport reversible, periplasmatic (33HPHACt2rpp)
   3-Hydroxyphenylacetate [periplasm] + H+ [periplasm] <=> 3-Hydroxyphenylacetate [cytoplasm] + H+ [cytoplasm]

22. 4-Aminobutanoate diffusion extracellular to periplasm (4ABUTtex)
   4-Aminobutanoate [extracellular] <=> 4-Aminobutanoate [periplasm]

23. Transport of 4-Aminobutyrate  via Proton Symport, Reversible, periplasmatic (ABUTt2rpp)
   4-Aminobutanoate [periplasm] + H+ [periplasm] <=> 4-Aminobutanoate [cytoplasm] + H+ [cytoplasm]

24. (4-hydroxyphenyl)acetaldehyde diffusion extracellular to periplasm (4HOXPACDtex)
   (4-hydroxyphenyl)acetaldehyde [extracellular] <=> (4-hydroxyphenyl)acetaldehyde [periplasm]

25. (4-hydroxyphenyl)acetaldehyde transport in via proton symport reversible, periplasmatic (4HOXPACDt2rpp)
   (4-hydroxyphenyl)acetaldehyde [periplasm] + H+ [periplasm] <=> (4-hydroxyphenyl)acetaldehyde [cytoplasm] + H+ [cytoplasm]

26. 5-aminosalicylic acid (Mesalamine) diffusion extracellular to periplasm (5ASAtex)
   5-Aminosalicylic Acid (Mesalamine) [extracellular] <=> 5-Aminosalicylic Acid (Mesalamine) [periplasm]

27. 5-aminosalicylic acid permease, periplasmatic (5ASAppp)
   5-Aminosalicylic Acid (Mesalamine) [periplasm] <=> 5-Aminosalicylic Acid (Mesalamine) [cytoplasm]

28. 5-Fluorouracil diffusion extracellular to periplasm (5FURAtex)
   5-Fluorouracil [extracellular] <=> 5-Fluorouracil [periplasm]

29. 5-Fluorouracil transport via Faciliated Diffusion, periplasmatic (5FURAtpp)
   5-Fluorouracil [periplasm] <=> 5-Fluorouracil [cytoplasm]

30. 7-Aminoclonazepam diffusion extracellular to periplasm (7A_CZPtex)
   7-Aminoclonazepam [extracellular] <=> 7-Aminoclonazepam [periplasm]

31. L-arabinitol diffusion extracellular to periplasm (ABTtex)
   L-arabinitol [extracellular] <=> L-arabinitol [periplasm]

32. L-Arabitol Transport in via Proton Symporter, periplasmatic (ABT_Lt2pp)
   L-arabinitol [periplasm] + H+ [periplasm] <=> L-arabinitol [cytoplasm] + H+ [cytoplasm]

33. N-Acetyl-5-Aminosalicylic Acid permease, periplasmatic (AC5ASAppp)
   N-Acetyl-5-Aminosalicylic Acid [cytoplasm] <=> N-Acetyl-5-Aminosalicylic Acid [periplasm]

34. N-Acetyl-5-Aminosalicylic Acid diffusion extracellular to periplasm (AC5ASAtex)
   N-Acetyl-5-Aminosalicylic Acid [extracellular] <=> N-Acetyl-5-Aminosalicylic Acid [periplasm]

35. acetaldehyde diffusion extracellular to periplasm (ACALDtex)
   Acetaldehyde [extracellular] <=> Acetaldehyde [periplasm]

36. Acetaldehyde Reversible Transport, periplasmatic (ACALDtpp)
   Acetaldehyde [periplasm] <=> Acetaldehyde [cytoplasm]

37. N-acetyl-D-glucosamine diffusion extracellular to periplasm (ACGAMtex)
   N-acetyl-D-glucosamine [extracellular] <=> N-acetyl-D-glucosamine [periplasm]

38. N-Acetyl-D-glucosamine transport via PEP:Pyr PTS, periplasmatic (ACGAptspp)
   N-acetyl-D-glucosamine [periplasm] + Phosphoenolpyruvate [cytoplasm] => N-acetyl-D-glucosamine 6-phosphate(2-) [cytoplasm] + Pyruvate [cytoplasm]

39. N-Acetylisoniazid permease, periplasmatic (ACISNZDppp)
   N-Acetylisoniazid [cytoplasm] <=> N-Acetylisoniazid [periplasm]

40. N-Acetylisoniazid diffusion extracellular to periplasm (ACISNZDtex)
   N-Acetylisoniazid [extracellular] <=> N-Acetylisoniazid [periplasm]

41. (R)-Acetoin diffusion extracellular to periplasm (ACTN_Rtex)
   (R)-Acetoin [extracellular] <=> (R)-Acetoin [periplasm]

42. R acetoin diffusion, periplasmatic (ACTNdiffpp)
   (R)-Acetoin [periplasm] <=> (R)-Acetoin [cytoplasm]

43. acetate diffusion extracellular to periplasm (ACtex)
   Acetate [extracellular] <=> Acetate [periplasm]

44. acetate transporter, periplasmatic (ACtrpp)
   Acetate [periplasm] <=> Acetate [cytoplasm]

45. Adenosine diffusion extracellular to periplasm (ADNtex)
   Adenosine [extracellular] <=> Adenosine [periplasm]

46. Adenosine Transport Cnt3, periplasmatic (ADNCNT3tcpp)
   Adenosine [periplasm] + H+ [periplasm] <=> Adenosine [cytoplasm] + H+ [cytoplasm]

47. Adenosylcobalamin diffusion extracellular to periplasm (ADOCBLtex)
   Adenosylcobalamin [extracellular] <=> Adenosylcobalamin [periplasm]

48. Adenosylcobalamin transport via ABC system, periplasmatic (ADOCBLabcpp)
   Adenosylcobalamin [periplasm] + ATP [cytoplasm] + H2O [cytoplasm] => Adenosylcobalamin [cytoplasm] + ADP [cytoplasm] + H+ [cytoplasm] + phosphate [cytoplasm]

49. Release of B12 by SIMPle Diffusion, periplasmatic (CBLTDepp)
   Adenosylcobalamin [cytoplasm] => Adenosylcobalamin [periplasm]

50. 2-Oxoglutarate diffusion extracellular to periplasm (AKGtex)
   2-Oxoglutarate [extracellular] <=> 2-Oxoglutarate [periplasm]

51. 2-oxoglutarate reversible transport via symport, periplasmatic (AKGt2rpp)
   2-Oxoglutarate [periplasm] + H+ [periplasm] <=> 2-Oxoglutarate [cytoplasm] + H+ [cytoplasm]

52. L-alanyl-L-aspartate diffusion extracellular to periplasm (ALAASPtex)
   L-alanyl-L-aspartate [extracellular] <=> L-alanyl-L-aspartate [periplasm]

53. L-alanyl-L-aspartate transport via ABC system, periplasmatic (ALAASPabcpp)
   L-alanyl-L-aspartate [periplasm] + ATP [cytoplasm] + H2O [cytoplasm] => ADP [cytoplasm] + L-alanyl-L-aspartate [cytoplasm] + H+ [cytoplasm] + phosphate [cytoplasm]

54. L-alanyl-L-glutamine diffusion extracellular to periplasm (ALAGLNtex)
   L-alanyl-L-glutamine [extracellular] <=> L-alanyl-L-glutamine [periplasm]

55. L-alanyl-L-glutamine transport via ABC system, periplasmatic (ALAGLNabcpp)
   L-alanyl-L-glutamine [periplasm] + ATP [cytoplasm] + H2O [cytoplasm] => ADP [cytoplasm] + L-alanyl-L-glutamine [cytoplasm] + H+ [cytoplasm] + phosphate [cytoplasm]

56. L-alanyl-L-glutamate diffusion extracellular to periplasm (ALAGLUtex)
   L-alanyl-L-glutamate [extracellular] <=> L-alanyl-L-glutamate [periplasm]

57. L-alanyl-L-glutamate transport via ABC system, periplasmatic (ALAGLUabcpp)
   L-alanyl-L-glutamate [periplasm] + ATP [cytoplasm] + H2O [cytoplasm] => ADP [cytoplasm] + L-alanyl-L-glutamate [cytoplasm] + H+ [cytoplasm] + phosphate [cytoplasm]

58. L-alanylglycine diffusion extracellular to periplasm (ALAGLYtex)
   L-alanylglycine [extracellular] <=> L-alanylglycine [periplasm]

59. L-alanylglycine transport via ABC system, periplasmatic (ALAGLYabcpp)
   L-alanylglycine [periplasm] + ATP [cytoplasm] + H2O [cytoplasm] => ADP [cytoplasm] + L-alanylglycine [cytoplasm] + H+ [cytoplasm] + phosphate [cytoplasm]

60. L-alanyl-L-histidine diffusion extracellular to periplasm (ALAHIStex)
   L-alanyl-L-histidine [extracellular] <=> L-alanyl-L-histidine [periplasm]

61. L-alanyl-L-histidine transport via ABC system, periplasmatic (ALAHISabcpp)
   L-alanyl-L-histidine [periplasm] + ATP [cytoplasm] + H2O [cytoplasm] => ADP [cytoplasm] + L-alanyl-L-histidine [cytoplasm] + H+ [cytoplasm] + phosphate [cytoplasm]

62. L-alanyl-L-leucine diffusion extracellular to periplasm (ALALEUtex)
   L-alanyl-L-leucine [extracellular] <=> L-alanyl-L-leucine [periplasm]

63. L-alanyl-L-leucine transport via ABC system, periplasmatic (ALALEUabcpp)
   L-alanyl-L-leucine [periplasm] + ATP [cytoplasm] + H2O [cytoplasm] => ADP [cytoplasm] + L-alanyl-L-leucine [cytoplasm] + H+ [cytoplasm] + phosphate [cytoplasm]

64. L-alanyl-L-threonine diffusion extracellular to periplasm (ALATHRtex)
   L-alanyl-L-threonine [extracellular] <=> L-alanyl-L-threonine [periplasm]

65. L-alanyl-L-threonine transport via ABC system, periplasmatic (ALATHRabcpp)
   L-alanyl-L-threonine [periplasm] + ATP [cytoplasm] + H2O [cytoplasm] => ADP [cytoplasm] + L-alanyl-L-threonine [cytoplasm] + H+ [cytoplasm] + phosphate [cytoplasm]

66. D-alanine diffusion extracellular to periplasm (ALA_Dtex)
   D-alanine [extracellular] <=> D-alanine [periplasm]

67. D-Alanine Transport via Proton Symport, periplasmatic (DALAt2rpp)
   D-alanine [periplasm] + H+ [periplasm] <=> D-alanine [cytoplasm] + H+ [cytoplasm]

68. L-alanine diffusion extracellular to periplasm (ALA_Ltex)
   L-alanine [extracellular] <=> L-alanine [periplasm]

69. Transport of Alanine via Pat4, periplasmatic (ALAPAT4tepp)
   L-alanine [periplasm] <=> L-alanine [cytoplasm]

70. L-alanine transport in via proton symport, periplasmatic (ALAt2pp)
   L-alanine [periplasm] + H+ [periplasm] => L-alanine [cytoplasm] + H+ [cytoplasm]

71. Allantoin diffusion extracellular to periplasm (ALLTNtex)
   Allantoin [extracellular] <=> Allantoin [periplasm]

72. Allatoin transport in via proton symport, periplasmatic (ALLTNt2rpp)
   Allantoin [periplasm] + H+ [periplasm] <=> Allantoin [cytoplasm] + H+ [cytoplasm]

73. 7-Amino Nitrozepam diffusion extracellular to periplasm (ANZPtex)
   7-Amino Nitrozepam [extracellular] <=> 7-Amino Nitrozepam [periplasm]

74. Arabinotriose diffusion extracellular to periplasm (ARABTTRtex)
   Arabinotriose [extracellular] <=> Arabinotriose [periplasm]

75. L-arabinose diffusion extracellular to periplasm (ARAB_Ltex)
   L-arabinose [extracellular] <=> L-arabinose [periplasm]

76. L-arabinose transport via ABC system, periplasmatic (ARBabcpp), EC 3.6.3.17
   L-arabinose [periplasm] + ATP [cytoplasm] + H2O [cytoplasm] => ADP [cytoplasm] + L-arabinose [cytoplasm] + H+ [cytoplasm] + phosphate [cytoplasm]

77. Arbutin diffusion extracellular to periplasm (ARBTtex)
   Arbutin [extracellular] <=> Arbutin [periplasm]

78. arbutin transport via PEP:Pyr PTS, periplasmatic (ARBTptspp)
   Arbutin [periplasm] + Phosphoenolpyruvate [cytoplasm] => Arbutin 6-phosphate [cytoplasm] + Pyruvate [cytoplasm]

79. L-arginine diffusion extracellular to periplasm (ARG_Ltex)
   L-arginine [extracellular] <=> L-arginine [periplasm]

80. Y+Lat2 Utilized Transport, periplasmatic (r1667pp)
   L-arginine [periplasm] + Ornithine [cytoplasm] <=> L-arginine [cytoplasm] + Ornithine [periplasm]

81. ornithine transport via ABC system, periplasmatic (ORNabcpp), EC 3.6.3.21
   ATP [cytoplasm] + H2O [cytoplasm] + Ornithine [periplasm] => ADP [cytoplasm] + H+ [cytoplasm] + Ornithine [cytoplasm] + phosphate [cytoplasm]

82. Ornithine diffusion extracellular to periplasm (ORNtex)
   Ornithine [extracellular] <=> Ornithine [periplasm]

83. arsenite diffusion extracellular to periplasm (ASO3tex)
   arsenite [extracellular] <=> arsenite [periplasm]

84. arsenite transport via diffusion, periplasmatic (ASO3tpp)
   arsenite [periplasm] <=> arsenite [cytoplasm]

85. arsenate diffusion extracellular to periplasm (ASO4tex)
   arsenate [extracellular] <=> arsenate [periplasm]

86. Arsenate transport via permease, periplasmatic (ASO4tpp)
   arsenate [periplasm] <=> arsenate [cytoplasm]

87. L-aspartate diffusion extracellular to periplasm (ASP_Ltex)
   L-aspartate [extracellular] <=> L-aspartate [periplasm]

88. L-aspartate transport via ABC system, periplasmatic (ASPabcpp), EC 3.6.3.21
   L-aspartate [periplasm] + ATP [cytoplasm] + H2O [cytoplasm] => ADP [cytoplasm] + L-aspartate [cytoplasm] + H+ [cytoplasm] + phosphate [cytoplasm]

89. Aspartate transport via proton symport (2 H) irreversible, periplasmatic (ASPt2_2ipp)
   L-aspartate [periplasm] + 2 H+ [periplasm] => L-aspartate [cytoplasm] + 2 H+ [cytoplasm]

90. L-asparate transport via proton symport (3 H), periplasmatic (ASPt2_3pp)
   L-aspartate [periplasm] + 3 H+ [periplasm] => L-aspartate [cytoplasm] + 3 H+ [cytoplasm]

91. (R)-3-hydroxybutyrate diffusion extracellular to periplasm (BHBtex)
   (R)-3-hydroxybutyrate [extracellular] <=> (R)-3-hydroxybutyrate [periplasm]

92. Transport of (R)-3-hydroxybutanoate [extraorganism-cytosol](passive), periplasmatic (BHBtppp)
   (R)-3-hydroxybutyrate [periplasm] <=> (R)-3-hydroxybutyrate [cytoplasm]

93. R 2 3 Butanediol diffusion extracellular to periplasm (BTD_RRtex)
   R R 2 3 Butanediol [extracellular] <=> R R 2 3 Butanediol [periplasm]

94. R R butanediol transport inout via diffusion reversible, periplasmatic (BTDt1_RRpp)
   R R 2 3 Butanediol [cytoplasm] <=> R R 2 3 Butanediol [periplasm]

95. butanesulfonate diffusion extracellular to periplasm (BUTSO3tex)
   butanesulfonate [extracellular] <=> butanesulfonate [periplasm]

96. butanesulfonate transport via ABC system, periplasmatic (BUTSO3abcpp)
   ATP [cytoplasm] + butanesulfonate [periplasm] + H2O [cytoplasm] => ADP [cytoplasm] + butanesulfonate [cytoplasm] + H+ [cytoplasm] + phosphate [cytoplasm]

97. Benzamide transport via proton symport, periplasm (BZAMt2rpp)
   Benzamide [periplasm] + H+ [periplasm] <=> Benzamide [cytoplasm] + H+ [cytoplasm]

98. beta-glucuronidase reaction product export Benzoate, periplasmatic (BZtepp)
   benzoate [cytoplasm] => benzoate [periplasm]

99. benzoate diffusion extracellular to periplasm (BZtex)
   benzoate [extracellular] <=> benzoate [periplasm]

100. chenodeoxycholate diffusion extracellular to periplasm (C02528tex)
   chenodeoxycholate [extracellular] <=> chenodeoxycholate [periplasm]

101. calcium(2+) diffusion extracellular to periplasm (CA2tex), EC 3.6.3.8
   calcium(2+) [extracellular] <=> calcium(2+) [periplasm]

102. Calcium transport via proton antiport, irreversible, periplasmatic (CAt4ipp)
   calcium(2+) [periplasm] + H+ [cytoplasm] => calcium(2+) [cytoplasm] + H+ [periplasm]

103. Cob(I)alamin diffusion extracellular to periplasm (CBL1tex)
   Cob(I)alamin [extracellular] <=> Cob(I)alamin [periplasm]

104. Cob(1)alamin transport via ABC system, periplasmatic (CBL1abcpp), EC 3.6.3.33
   ATP [cytoplasm] + Cob(I)alamin [periplasm] + H2O [cytoplasm] => ADP [cytoplasm] + Cob(I)alamin [cytoplasm] + H+ [cytoplasm] + phosphate [cytoplasm]

105. Cobalamin secretion, periplasmatic (CBl1tepp)
   Cob(I)alamin [cytoplasm] => Cob(I)alamin [periplasm]

106. Cob(II)alamin diffusion extracellular to periplasm (CBL2tex)
   Cob(II)alamin [extracellular] <=> Cob(II)alamin [periplasm]

107. Cob(II)alamin transport via ABC system, periplasmatic (CBL2abcpp)
   ATP [cytoplasm] + Cob(II)alamin [periplasm] + H2O [cytoplasm] => ADP [cytoplasm] + Cob(II)alamin [cytoplasm] + H+ [cytoplasm] + phosphate [cytoplasm]

108. cadmium transport out via ABC system, periplasmatic (CD2abc1pp)
   ATP [cytoplasm] + Cadmium [cytoplasm] + H2O [cytoplasm] => ADP [cytoplasm] + Cadmium [periplasm] + H+ [cytoplasm] + phosphate [cytoplasm]

109. Cadmium diffusion extracellular to periplasm (CD2tex)
   Cadmium [extracellular] <=> Cadmium [periplasm]

110. cellobiose diffusion extracellular to periplasm (CELLBtex)
   cellobiose [extracellular] <=> cellobiose [periplasm]

111. cellobiose transport via PEPPyr PTS, periplasmatic (CELBptspp)
   cellobiose [periplasm] + Phosphoenolpyruvate [cytoplasm] => 6-Phospho-beta-D-glucosyl-(1,4)-D-glucose [cytoplasm] + Pyruvate [cytoplasm]

112. L-cysteinylglycine diffusion extracellular to periplasm (CGLYtex)
   L-cysteinylglycine [extracellular] <=> L-cysteinylglycine [periplasm]

113. L-cysteinylglycine transport via ABC system, periplasmatic (CGLYabcpp)
   ATP [cytoplasm] + L-cysteinylglycine [periplasm] + H2O [cytoplasm] => ADP [cytoplasm] + L-cysteinylglycine [cytoplasm] + H+ [cytoplasm] + phosphate [cytoplasm]

114. Chloramphenicol diffusion extracellular to periplasm (CHLPHNCLtex)
   Chloramphenicol [extracellular] <=> Chloramphenicol [periplasm]

115. Cholate diffusion extracellular to periplasm (CHOLATEtex)
   Cholate [extracellular] <=> Cholate [periplasm]

116. Choline diffusion extracellular to periplasm (CHOLtex)
   Choline [extracellular] <=> Choline [periplasm]

117. choline transport via proton symport, reversible, periplasmatic (CHLt2rpp)
   Choline [periplasm] + H+ [periplasm] <=> Choline [cytoplasm] + H+ [cytoplasm]

118. Citrate diffusion extracellular to periplasm (CITtex)
   Citrate [extracellular] <=> Citrate [periplasm]

119. citrate transport in via proton symport, periplasmatic (CITt2pp)
   Citrate [periplasm] + H+ [periplasm] => Citrate [cytoplasm] + H+ [cytoplasm]

120. iron (III) dicitrate transport via ABC system, periplasmatic (FEDCabcpp)
   ATP [cytoplasm] + 2 Citrate [periplasm] + Fe3+ [periplasm] + H2O [cytoplasm] => ADP [cytoplasm] + 2 Citrate [cytoplasm] + Fe3+ [cytoplasm] + H+ [cytoplasm] + phosphate [cytoplasm]

121. Chloride diffusion extracellular to periplasm (CLtex)
   Chloride [extracellular] <=> Chloride [periplasm]

122. Major Facilitator(MFS) TCDB:2.A.1.14.6, periplasmatic (r2137pp)
   Chloride [periplasm] <=> Chloride [cytoplasm]

123. carbon dioxide diffusion extracellular to periplasm (CO2tex)
   CO2 [extracellular] <=> CO2 [periplasm]

124. CO2 Transporter via Diffusion, periplasmatic (CO2tpp)
   CO2 [periplasm] <=> CO2 [cytoplasm]

125. Co2+ diffusion extracellular to periplasm (COBALT2tex)
   Co2+ [extracellular] <=> Co2+ [periplasm]

126. cobalt transport in/out via permease (no H+), periplasmatic (COBALTt5pp)
   Co2+ [cytoplasm] <=> Co2+ [periplasm]

127. cytosine diffusion extracellular to periplasm (CSNtex)
   cytosine [extracellular] <=> cytosine [periplasm]

128. cytosine transport in via proton symport, periplasmatic (CSNt2pp)
   cytosine [periplasm] + H+ [periplasm] => cytosine [cytoplasm] + H+ [cytoplasm]

129. Cu2+ diffusion extracellular to periplasm (CU2tex)
   Cu2+ [extracellular] <=> Cu2+ [periplasm]

130. Copper transport via ABC system, periplasmatic (Cuabcpp)
   ATP [cytoplasm] + Cu2+ [periplasm] + H2O [cytoplasm] => ADP [cytoplasm] + Cu2+ [cytoplasm] + H+ [cytoplasm] + phosphate [cytoplasm]

131. Copper export via ATPase, periplasmatic (Cut1pp)
   ATP [cytoplasm] + Cu2+ [cytoplasm] + H2O [cytoplasm] => ADP [cytoplasm] + Cu2+ [periplasm] + H+ [cytoplasm] + phosphate [cytoplasm]

132. Cytidine diffusion extracellular to periplasm (CYTDtex)
   Cytidine [extracellular] <=> Cytidine [periplasm]

133. Cytidine Transport in via Proton Symport, Reversible, periplasmatic (CYTDt2rpp)
   Cytidine [periplasm] + H+ [periplasm] <=> Cytidine [cytoplasm] + H+ [cytoplasm]

134. Clonazepam diffusion extracellular to periplasm (CZPtex)
   Clonazepam [extracellular] <=> Clonazepam [periplasm]

135. diacetyl transport out via proton antiport, periplasmatic (DACTt3pp)
   Diacetyl [cytoplasm] + H+ [periplasm] => Diacetyl [periplasm] + H+ [cytoplasm]

136. Diacetyl diffusion extracellular to periplasm (DIACTtex)
   Diacetyl [extracellular] <=> Diacetyl [periplasm]

137. 2-deoxyadenosine diffusion extracellular to periplasm (DAD_2tex)
   2-deoxyadenosine [extracellular] <=> 2-deoxyadenosine [periplasm]

138. deoxyadenosine transport in via proton symport reversible, periplasmatic (DADNt2rpp)
   2-deoxyadenosine [periplasm] + H+ [periplasm] <=> 2-deoxyadenosine [cytoplasm] + H+ [cytoplasm]

139. deoxycholic acid diffusion extracellular to periplasm (DCHACtex)
   deoxycholic acid [extracellular] <=> deoxycholic acid [periplasm]

140. Deoxycytidine diffusion extracellular to periplasm (DCYTtex)
   Deoxycytidine [extracellular] <=> Deoxycytidine [periplasm]

141. deoxycytidine transport in via proton symport reversible, periplasmatic (DCYTt2rpp)
   Deoxycytidine [periplasm] + H+ [periplasm] <=> Deoxycytidine [cytoplasm] + H+ [cytoplasm]

142. Gemcitabine diffusion extracellular to periplasm (DFDCYTDtex)
   Gemcitabine [extracellular] <=> Gemcitabine [periplasm]

143. Cytidine Deaminase (Gemcitabine), periplasmatic (DFDCYTDDepp)
   Gemcitabine + H2O + H+ => 2,2-Difluorodeoxyuridine + Ammonium  (periplasm)

144. 2,2-Difluorodeoxyuridine diffusion extracellular to periplasm (DFDURItex)
   2,2-Difluorodeoxyuridine [extracellular] <=> 2,2-Difluorodeoxyuridine [periplasm]

145. glycochenodeoxycholate diffusion extracellular to periplasm (DGCHOLtex)
   glycochenodeoxycholate [extracellular] <=> glycochenodeoxycholate [periplasm]

146. Deoxyguanosine diffusion extracellular to periplasm (DGSNtex)
   Deoxyguanosine [extracellular] <=> Deoxyguanosine [periplasm]

147. deoxyguanosine transport in via proton symport, periplasmatic (DGSNt2pp)
   Deoxyguanosine [periplasm] + H+ [periplasm] => Deoxyguanosine [cytoplasm] + H+ [cytoplasm]

148. 2,3-dihydroxicinnamic acid diffusion extracellular to periplasm (DHCINNMtex)
   2,3-dihydroxicinnamic acid [extracellular] <=> 2,3-dihydroxicinnamic acid [periplasm]

149. 2,3-dihydroxicinnamic acid transport in via proton symport reversible, periplasmatic (DHCINNMt2rpp)
   2,3-dihydroxicinnamic acid [periplasm] + H+ [periplasm] <=> 2,3-dihydroxicinnamic acid [cytoplasm] + H+ [cytoplasm]

150. 3-(2,3-Dihydroxyphenyl)propanoate diffusion extracellular to periplasm (DHPPPNtex)
   3-(2,3-Dihydroxyphenyl)propanoate [extracellular] <=> 3-(2,3-Dihydroxyphenyl)propanoate [periplasm]

151. 3-(2,3-Dihydroxyphenyl)propanoate transport in via proton symport reversible, periplasmatic (DHPPPNt2rpp)
   3-(2,3-Dihydroxyphenyl)propanoate [periplasm] + H+ [periplasm] <=> 3-(2,3-Dihydroxyphenyl)propanoate [cytoplasm] + H+ [cytoplasm]

152. Deoxyinosine diffusion extracellular to periplasm (DINtex)
   Deoxyinosine [extracellular] <=> Deoxyinosine [periplasm]

153. deoxyinosine transport in via proton symport, periplasmatic (DINSt2pp)
   Deoxyinosine [periplasm] + H+ [periplasm] => Deoxyinosine [cytoplasm] + H+ [cytoplasm]

154. Dimethyl sulfoxide diffusion extracellular to periplasm (DMSOtex)
   Dimethyl sulfoxide [extracellular] <=> Dimethyl sulfoxide [periplasm]

155. Dimethyl sulfide diffusion extracellular to periplasm (DMStex)
   Dimethyl sulfide [extracellular] <=> Dimethyl sulfide [periplasm]

156. 2-deoxy-D-ribose diffusion extracellular to periplasm (DRIBtex)
   2-deoxy-D-ribose [extracellular] <=> 2-deoxy-D-ribose [periplasm]

157. Deoxyribose transport via ABC system, periplasmatic (DRIBabcpp)
   ATP [cytoplasm] + 2-deoxy-D-ribose [periplasm] + H2O [cytoplasm] => ADP [cytoplasm] + 2-deoxy-D-ribose [cytoplasm] + H+ [cytoplasm] + phosphate [cytoplasm]

158. Deoxyuridine diffusion extracellular to periplasm (DURItex)
   Deoxyuridine [extracellular] <=> Deoxyuridine [periplasm]

159. deoxyuridine transport in via proton symport, periplasmatic (DURIt2pp)
   Deoxyuridine [periplasm] + H+ [periplasm] => Deoxyuridine [cytoplasm] + H+ [cytoplasm]

160. etha[c] diffusion extracellular to periplasm (ETHAtex)
   Ethanolamine [extracellular] <=> Ethanolamine [periplasm]

161. Ethanolamine transport in via proton symport, periplasmatic (ETHAt2pp)
   Ethanolamine [periplasm] + H+ [periplasm] => Ethanolamine [cytoplasm] + H+ [cytoplasm]

162. ethanesulfonate diffusion extracellular to periplasm (ETHSO3tex)
   ethanesulfonate [extracellular] <=> ethanesulfonate [periplasm]

163. ethanesulfonate transport via ABC system, periplasmatic (ETHSO3abcpp)
   ATP [cytoplasm] + ethanesulfonate [periplasm] + H2O [cytoplasm] => ADP [cytoplasm] + ethanesulfonate [cytoplasm] + H+ [cytoplasm] + phosphate [cytoplasm]

164. ethanol diffusion extracellular to periplasm (ETOHtex)
   Ethanol [extracellular] <=> Ethanol [periplasm]

165. ethanol reversible transport via proton symport, periplasmatic (ETOHt2rpp)
   Ethanol [periplasm] + H+ [periplasm] <=> Ethanol [cytoplasm] + H+ [cytoplasm]